SRR9274663.asm1 (Gibbons-Lab/2021_microbiome_course_data): Transport, extracellular
Organism: an organism or community that the file does not name
41 reactions and 30 genes.
The model file names no subsystems; reactions are grouped by the subsystem or pathway that their identifiers have in BiGG, VMH, KEGG or MetaCyc, so a group may be only a fragment of its pathway.

reaction | equation | compartment | EC | gene rule | PMID
ABTt: L arabinitol transport via passive diffusion | L Arabinitol [extracellular space] ⇌ L Arabinitol [cytosol] | several | - | - | -
ACALDt: Acetaldehyde reversible transport | Acetaldehyde [extracellular space] ⇌ Acetaldehyde [cytosol] | several | - | none (spontaneous) | -
ACGLUtd: Transport of N-Acetyl-L-Glutamate, Diffusion | N-Acetyl-L-glutamate [cytosol] ⇌ N-Acetyl-L-glutamate [extracellular space] | several | - | - | -
ALAt2r: L alanine reversible transport via proton symport | L-Alanine [extracellular space] + H+ [extracellular space] → L-Alanine [cytosol] + H+ [cytosol] | several | - | k141_0_48 | -
ALAt4: Alanine-Sodium symporter | L-Alanine [extracellular space] + Sodium [extracellular space] → L-Alanine [cytosol] + Sodium [cytosol] | several | - | k141_0_48 or k141_42_98 or k141_5_30 or k141_62_9 | -
ARAB_Dt: D arabinose reversible transport | D Arabinose [extracellular space] ⇌ D Arabinose [cytosol] | several | - | - | -
ARGt2r: L arganine reversible transport via proton symport | L-Arginine [extracellular space] + H+ [extracellular space] → L-Arginine [cytosol] + H+ [cytosol] | several | - | k141_62_9 | -
ARGt5r: ARGtiDF | L-Arginine [extracellular space] ⇌ L-Arginine [cytosol] | several | - | k141_62_9 | -
ASNt4: L-asparagine transport in via sodium symport | L-Asparagine [extracellular space] + Sodium [extracellular space] → L-Asparagine [cytosol] + Sodium [cytosol] | several | - | k141_42_98 | -
BZt: Benzoate transport (diffusion) | Benzoate [extracellular space] ⇌ Benzoate [cytosol] | several | - | none (spontaneous) | -
CAATPS | ATP [cytosol] + 2 Calcium [cytosol] + H2O [cytosol] → ADP [cytosol] + 2 Calcium [extracellular space] + H+ [extracellular space] + Phosphate [cytosol] | several | - | k141_61_118 | -
CO2t: CO2 transporter via diffusion | CO2 [extracellular space] ⇌ CO2 [cytosol] | several | - | k141_141_99 (can also be spontaneous) | -
DRIBabc: Deoxyribose transport via ABC system | ATP [cytosol] + Deoxyribose [extracellular space] + H2O [cytosol] → ADP [cytosol] + Deoxyribose [cytosol] + H+ [cytosol] + Phosphate [cytosol] | several | - | k141_91_68 and k141_94_5 | -
FE2t: Iron  II  transport | Fe2+ [extracellular space] → Fe2+ [cytosol] | several | - | k141_0_43 or k141_106_129 or k141_29_54 or k141_61_92 | -
GCALDt: Glycoaldehydye reversible transport | Glycolaldehyde [extracellular space] ⇌ Glycolaldehyde [cytosol] | several | - | - | -
GLCt2: D-glucose transport in via proton symport | D-Glucose [extracellular space] + H+ [extracellular space] → D-Glucose [cytosol] + H+ [cytosol] | several | - | k141_10_20 or k141_33_144 | -
GLYCLTt: Glycolate transport via diffusion | Glycolate [extracellular space] ⇌ Glycolate [cytosol] | several | - | - | -
GLYCt: Glycerol transport via channel | Glycerol [cytosol] ⇌ Glycerol [extracellular space] | several | - | k141_141_99 | -
GLYt2r: Glycine reversible transport via proton symport | Glycine [extracellular space] + H+ [extracellular space] → Glycine [cytosol] + H+ [cytosol] | several | - | k141_0_48 | -
GLYt4: Glycine transport via sodium symport | Glycine [extracellular space] + Sodium [extracellular space] → Glycine [cytosol] + Sodium [cytosol] | several | - | k141_42_98 or k141_5_30 | -
GUAt: Guanine transport | Guanine [extracellular space] ⇌ Guanine [cytosol] | several | - | k141_23_13 | -
H2Ot: H2O transport via diffusion | H2O [extracellular space] ⇌ H2O [cytosol] | several | - | k141_10_20 or k141_141_99 or k141_69_12 (can also be spontaneous) | -
Kt2r: Potassium reversible transport  via proton symport | H+ [extracellular space] + Potassium [extracellular space] → H+ [cytosol] + Potassium [cytosol] | several | - | k141_111_29 or (k141_111_29 and k141_33_94) | -
LYSt5r: LYStiDF | L-Lysine [extracellular space] ⇌ L-Lysine [cytosol] | several | - | k141_62_9 | -
MANt2: D mannose transport in via proton symport | H+ [extracellular space] + D-Mannose [extracellular space] → H+ [cytosol] + D-Mannose [cytosol] | several | - | k141_29_89 | -
NAt: Sodium transport (uniport) | Sodium [extracellular space] → Sodium [cytosol] | several | - | k141_10_20 or k141_69_12 | -
NAt3_1: Sodium proton antiporter  HNA is 11 | H+ [extracellular space] + Sodium [cytosol] → H+ [cytosol] + Sodium [extracellular space] | several | - | k141_0_5 or k141_104_75 or k141_34_19 or k141_41_154 | -
NCAMUP: Nicotinamide acid uptake | Nicotinamide [extracellular space] ⇌ Nicotinamide [cytosol] | several | - | - | -
NH4t: Ammonia reversible transport | Ammonium [extracellular space] ⇌ Ammonium [cytosol] | several | - | k141_23_110 | -
NOt: NO transport (diffusion) | Nitric oxide [extracellular space] ⇌ Nitric oxide [cytosol] | several | - | - | -
OCDCEAt: Octadecenoate  n C181  transport in via uniport | Octadecenoate (n-C18:1) [extracellular space] ⇌ Octadecenoate (n-C18:1) [cytosol] | several | - | - | -
ORNt: Ornithine transport via diffusion | Ornithine [extracellular space] ⇌ Ornithine [cytosol] | several | - | k141_62_9 | -
PACALDt: Phenylacetaldehyde transport  extracellular | Phenylacetaldehyde [cytosol] ⇌ Phenylacetaldehyde [extracellular space] | several | - | - | -
PHEMEt: Heme transport | Protoheme [extracellular space] ⇌ Protoheme [cytosol] | several | - | - | -
PIt2r: Phosphate reversible transport via symport | H+ [extracellular space] + Phosphate [extracellular space] → H+ [cytosol] + Phosphate [cytosol] | several | - | k141_41_55 | -
SPMDt3i: Spermidine transport in via proton antiport | H+ [extracellular space] + Spermidine [cytosol] → H+ [cytosol] + Spermidine [extracellular space] | several | - | k141_41_214 | -
SUCCt2r: Succinate transport via proton symport | H+ [extracellular space] + Succinate [extracellular space] → H+ [cytosol] + Succinate [cytosol] | several | - | k141_73_35 | -
THYMt: Thymine reversible transport via facilated diffusion | Thymine [extracellular space] ⇌ Thymine [cytosol] | several | - | k141_23_13 | -
URAt: Uracil transport via facilated diffusion | Uracil [extracellular space] ⇌ Uracil [cytosol] | several | - | k141_23_13 | -
UREAt: Urea transport via facilitate diffusion | Urea [extracellular space] ⇌ Urea [cytosol] | several | - | k141_0_81 or k141_10_20 or k141_69_12 | -
XYLt: D xylose reversible transport | D-Xylose [extracellular space] ⇌ D-Xylose [cytosol] | several | - | k141_11_16 or k141_8_17 | -